GCA_029023865.1 (dienerlab/2026_strain_course): L-tyrosine degradation IV (to 4-methylphenol)
Organism: an organism or community that the file does not name
12 reactions and 2 genes.

- L-Tyrosine + 4-methylthio 2-oxobutyrate <-> L-Methionine + p-hydroxyphenylpyruvate in the cytosol. methionine aminotransferase (EC 2.6.1.1, 2.6.1.57, 2.6.1.5, 2.6.1.27), encoded by CP118969_1_550 or CP118969_1_56.
- L-Glutamate + 4-methylthio 2-oxobutyrate <-> 2-Oxoglutarate + L-Methionine in the cytosol. 2-keto-4-methylthiobutyrate transamination (EC 2.6.1.1, 2.6.1.57, 2.6.1.27), encoded by CP118969_1_550 or CP118969_1_56. KEGG R07396; MetaNetX MNXR95923.
- 2-Oxoglutarate + L-Aspartate <-> L-Glutamate + Oxaloacetate in the cytosol. L-Aspartate:2-oxoglutarate aminotransferase (EC 2.6.1.1, 2.6.1.57, 2.6.1.27), encoded by CP118969_1_550 or CP118969_1_56. KEGG R00355; MetaNetX MNXR96079.
- 2-Oxoglutarate + L-Tryptophan <-> L-Glutamate + Indolepyruvate in the cytosol. L-Tryptophan:2-oxoglutarate aminotransferase (EC 2.6.1.1, 2.6.1.57, 2.6.1.27), encoded by CP118969_1_550 or CP118969_1_56. KEGG R00684; MetaNetX MNXR104947.
- 2-Oxoglutarate + L-Phenylalanine <-> L-Glutamate + Phenylpyruvate in the cytosol. L-Phenylalanine:2-oxoglutarate aminotransferase (EC 2.6.1.1, 2.6.1.57, 2.6.1.27), encoded by CP118969_1_550 or CP118969_1_56. MetaNetX MNXR102631.
- 2-Oxoglutarate + L-Tyrosine <-> L-Glutamate + p-hydroxyphenylpyruvate in the cytosol. L-Tyrosine:2-oxoglutarate aminotransferase (EC 2.6.1.1, 2.6.1.57, 2.6.1.27), encoded by CP118969_1_550 or CP118969_1_56. KEGG R00734; MetaNetX MNXR105000.
- 2-Oxoglutarate + L-Cysteine <-> L-Glutamate + Mercaptopyruvate in the cytosol. L-Cysteine:2-oxoglutarate aminotransferase (EC 2.6.1.1, 2.6.1.57, 2.6.1.27), encoded by CP118969_1_550 or CP118969_1_56. KEGG R00895, R00896; MetaNetX MNXR96990.
- 2-Oxoglutarate + L-Cysteate <-> L-Glutamate + 3-Sulfopyruvate in the cytosol. L-Cysteate:2-oxoglutarate aminotransferase (EC 2.6.1.1, 2.6.1.57, 2.6.1.27), encoded by CP118969_1_550 or CP118969_1_56. KEGG R02433; MetaNetX MNXR95161.
- 2-Oxoglutarate + 3-Sulfinoalanine <-> L-Glutamate + 3-Sulfinopyruvate in the cytosol. 3-Sulfino-L-alanine:2-oxoglutarate aminotransferase (EC 2.6.1.1, 2.6.1.57, 2.6.1.27), encoded by CP118969_1_550 or CP118969_1_56. KEGG R02619; MetaNetX MNXR107620.
- 2-Oxoglutarate + 5-Hydroxy-L-tryptophan <-> L-Glutamate + 5-Hydroxyindolepyruvate in the cytosol. 5-Hydroxy-L-tryptophan:2-oxoglutarate aminotransferase (EC 2.6.1.1, 2.6.1.57, 2.6.1.27), encoded by CP118969_1_550 or CP118969_1_56. MetaNetX MNXR107675.
- 2-Oxoglutarate + (2S,4R)-2-amino-4-hydroxypentanedioate <-> L-Glutamate + (2R)-2-hydroxy-4-oxopentanedioate in the cytosol. L-erythro-4-Hydroxyglutamate:2-oxoglutarate aminotransferase (EC 2.6.1.1, 2.6.1.57, 2.6.1.27), encoded by CP118969_1_550 or CP118969_1_56.
- Oxaloacetate + Pretyrosine <-> L-Aspartate + Prephenate in the cytosol. L-arogenate:2-oxoglutarate aminotransferase (EC 2.6.1.1, 2.6.1.57, 2.6.1.27), encoded by CP118969_1_550 or CP118969_1_56. KEGG R01731; MetaNetX MNXR107146.

Genes: CP118969_1_550, CP118969_1_56